One subsystem of AGORA2 Clostridioides difficile QCD 97b34, a genome-scale metabolic model of Clostridioides difficile QCD 97b34, version 2.01: 4 reactions and 5 genes.

- H2O + NAD+ + Ammonium <=> 2 H+ + Hydroxylamine + NADH in the cytosol. NADH:hydroxylamine oxidoreductase, encoded by WP_009890336.1 or QAD_RS0211140.
- H+ + NADH + Nitrate => H2O + NAD+ + Nitrite in the cytosol. nitrate reductase NADH (EC 1.7.1.1), encoded by 479833.4.3386_35.peg or 479833.4.3387_36.peg.
- 6 Reduced ferredoxin + 4 H+ + 2 Nitrite => 6 Oxidized ferredoxin + 4 H2O + 2 Ammonium in the cytosol. Ferredoxin--nitrite reductase, irreversible, encoded by WP_009890637.1.
- H+ + NADPH + Nitrate => H2O + NADP+ + Nitrite in the cytosol. nitrate reductase NADPH (EC 1.7.1.3), encoded by 479833.4.3386_35.peg or 479833.4.3387_36.peg. MetaNetX MNXR6576.

Genes: WP_009890637.1, WP_009890336.1, QAD_RS0211140, 479833.4.3386_35.peg, 479833.4.3387_36.peg

Subsystem: Nitrogen metabolism